Reactions with no subsystem in Gemella sanguinis M325
Subsystem of AGORA 1.03 Gemella sanguinis M325, a genome-scale metabolic model of Gemella sanguinis M325. It holds 8 reactions and 12 genes.

1. ATP synthase (four protons for one ATP) (ATPS4)
   ADP [cytosol] + 4 H+ [extracellular space] + phosphate [cytosol] -> ATP [cytosol] + H2O [cytosol] + 3 H+ [cytosol]
   Genes: 562983.3.peg.108 and 562983.3.peg.109 and 562983.3.peg.110 and 562983.3.peg.111 and 562983.3.peg.112 and 562983.3.peg.113 and 562983.3.peg.114 and 562983.3.peg.115

2. cytochrome oxidase bd (ubiquinol-8: 2 protons) (CYTBD)
   2 H+ [cytosol] + 0.5 O2 [cytosol] + Ubiquinol-8 [cytosol] -> H2O [cytosol] + 2 H+ [extracellular space] + Ubiquinone-8 [cytosol]
   Genes: 562983.3.peg.1455 and 562983.3.peg.1456

3. hydrogenase (ubiquinone-8: 2 protons) (HYD1)
   Hydrogen [cytosol] + 2 H+ [cytosol] + Ubiquinone-8 [cytosol] -> 2 H+ [extracellular space] + Ubiquinol-8 [cytosol]
   Genes: g.2335.peg.194

4. NADH dehydrogenase (ubiquinone-8 ) (NADH5)
   H+ + NADH + Ubiquinone-8 -> NAD+ + Ubiquinol-8  (cytosol)
   Genes: g.2335.peg.1237

5. NADH dehydrogenase (demethylmenaquinone-8 & 0 protons) (NADH9)
   2-Demethylmenaquinone 8 + H+ + NADH -> 2-Demethylmenaquinol 8 + NAD+  (cytosol)
   Genes: g.2335.peg.1237

6. cytochrome oxidase bd (menaquinol-8: 2 protons) (CYTBD2)
   2 H+ [cytosol] + Menaquinol 8 [cytosol] + 0.5 O2 [cytosol] -> H2O [cytosol] + 2 H+ [extracellular space] + Menaquinone 8 [cytosol]
   Genes: 562983.3.peg.1455 and 562983.3.peg.1456

7. NADH dehydrogenase (menaquinone-8 & 0 protons) (NADH10)
   H+ + Menaquinone 8 + NADH -> Menaquinol 8 + NAD+  (cytosol)
   Genes: g.2335.peg.1237

8. biomass019
   0.0079397 10-Formyltetrahydrofolate + 0.0079397 2-Demethylmenaquinone 8 + 0.0079397 5-Methyltetrahydrofolate + 0.0079397 acyl carrier protein + 0.0018061 Peptidoglycan polymer (n subunits) + 0.0079397 Adenosylcobalamin + 0.0018061 Anteisoheptadecanoyllipoteichoic acid (n=24), linked, unsubstituted + 0.0018061 Anteisoheptadecanoyllipoteichoic acid (n=24), linked, N-acetyl-D-glucosamine + 0.0018061 Anteisoheptadecanoyllipoteichoic acid (n=24), linked, D-alanine substituted + 0.0018061 Anteisoheptadecanoyllipoteichoic acid (n=24), linked, glucose substituted + 0.26756 L-alanine + 0.0079397 S-Adenosyl-L-methionine + 0.1934 L-argininium(1+) + 0.14833 L-asparagine + 0.14833 L-aspartate(1-) + 41.2914 ATP + 0.0079397 calcium(2+) + 0.0079397 Chloride + 0.0085871 cardiolipin (tetraoctadecanoyl, n-C18:0) + 0.0085871 cardiolipin (14-methyl-hexadecanoyl, anteiso-C17) + 0.0085871 cardiolipin (15-methyl-hexadecanoyl, iso-C17) + 0.0079397 CoA + 0.0079397 Co2+ + 0.026124 CTP + 0.0079397 Cu2+ + 0.056954 L-cysteine + 0.018868 dATP + 0.0080111 dCTP + 0.0080111 dGTP + DNA replication + 0.018868 dTTP + 0.0079397 FAD + 0.0079397 Fe2+ + 0.0079397 Fe3+ + 0.26101 L-glutamine + 0.26101 L-glutamate(1-) + 0.40933 Glycine + 0.0018061 glycerol teichoic acid (n=45), linked, unsubstituted + 0.0018061 glycerol teichoic acid (n=45), linked, D-ala substituted + 0.0018061 glycerol teichoic acid (n=45), linked, glucose substituted + 0.0079397 Reduced glutathione + 0.042403 GTP + 41.257 H+ + 0.081948 L-histidine + 0.0018061 Isoheptadecanoyllipoteichoic acid (n=24), linked, unsubstituted + 0.0018061 Isoheptadecanoyllipoteichoic acid (n=24), linked, N-acetyl-D-glucosamine + 0.0018061 Isoheptadecanoyllipoteichoic acid (n=24), linked, D-alanine substituted + 0.0018061 Isoheptadecanoyllipoteichoic acid (n=24), linked, glucose substituted + 0.27043 L-isoleucine + 0.0079397 potassium + 0.34746 L-leucine + 0.3237 L-lysinium(1+) + 0.1135 L-methionine + 0.0079397 magnesium + 0.0079397 Mn2+ + 0.0079397 Menaquinone 8 + 0.0079397 NAD+ + 0.0079397 NADP+ + 0.0085871 phosphatidylethanolamine (dioctadecanoyl, n-C18:0) + 0.0085871 Phosphatidylethanolamine (14-methyl-hexadecanoyl, anteiso-C17) + 0.0085871 Phosphatidylethanolamine (15-methyl-hexadecanoyl, iso-C17) + 0.0085871 Phosphatidylglycerol (dioctadecanoyl, n-C18:0) + 0.0085871 Phosphatidylglycerol (14-methyl-hexadecanoyl, anteiso-C17) + 0.0085871 Phosphatidylglycerol (15-methyl-hexadecanoyl, iso-C17) + 0.17619 L-phenylalanine + 0.0079397 Protoheme + 0.16103 L-proline + Protein biosynthesis + 0.0079397 Putrescine + 0.0079397 Pyridoxal 5-phosphate + 0.0079397 Ubiquinone-8 + 0.0079397 Riboflavin + RNA transcription + 0.21675 L-serine + 0.0079397 Siroheme + 0.0079397 sulfate + 0.0079397 Spermidine + 0.0018061 Stearoyllipoteichoic acid (n=24), linked, unsubstituted + 0.0018061 Stearoyllipoteichoic acid (n=24), linked, N-acetyl-D-glucosamine + 0.0018061 Stearoyllipoteichoic acid (n=24), linked, D-alanine substituted + 0.0018061 Stearoyllipoteichoic acid (n=24), linked, glucose substituted + 0.0018061 minor teichoic acid (acetylgalactosamine glucose phosphate, n=30) + 0.0079397 5,6,7,8-Tetrahydrofolate + 0.0079397 Thiamine diphosphate + 0.18684 L-threonine + 0.054496 L-tryptophan + 0.11104 L-tyrosine + 0.0018061 Undecaprenyl diphosphate + 0.028225 UTP + 0.30772 L-valine + 0.0079397 Zinc -> 0.0072242 Peptidoglycan polymer (n-1 subunits) + 41.257 ADP + 0.0079397 apoprotein + Produced biomass + 0.0079397 Cobinamide + 0.0079397 5,6-Dimethylbenzimidazole + 45.354 H2O + 41.2491 phosphate + 0.1849 Diphosphate  (cytosol)

Genes: 562983.3.peg.108, 562983.3.peg.109, 562983.3.peg.110, 562983.3.peg.111, 562983.3.peg.112, 562983.3.peg.113, 562983.3.peg.114, 562983.3.peg.115, 562983.3.peg.1455, 562983.3.peg.1456, g.2335.peg.194, g.2335.peg.1237